AGORA2 Acinetobacter baumannii OIFC338: Arginine and proline metabolism
Organism: Acinetobacter baumannii OIFC338
27 reactions and 34 genes.

- trans-4-hydroxy-L-proline ⇌ cis-4-Hydroxy-D-proline in the cytosol. trans-4-Hydroxy-L-proline 2-epimerase (EC 5.1.1.8), encoded by ACIN7338_RS20085. MetaNetX MNXR85052.
- cis-4-Hydroxy-D-proline + O2 → 1-Pyrroline-4-hydroxy-2-carboxylate + Hydrogen peroxide + H+ in the cytosol. cis-4-Hydroxy-D-proline:oxygen oxidoreductase (deaminating) (EC 1.4.3.3), encoded by ACIN7338_RS20090. MetaNetX MNXR5468.
- 1-Pyrroline-4-hydroxy-2-carboxylate + H2O + H+ ⇌ 2,5-Dioxopentanoate + Ammonium in the cytosol. 1-Pyrroline-4-hydroxy-2-carboxylate aminohydrolase (decyclizing) (EC 3.5.4.22), encoded by ACIN7338_RS20070. MetaNetX MNXR93752.
- 5-Deoxyadenosine + H2O → 5-deoxyribose + Adenine in the cytosol. 5-deoxyadenosine nuclosidase, no gene assigned.
- N-acetyl-L-glutamate(2-) + ATP → N-acetyl-L-gamma-glutamyl phosphate(3-) + ADP in the cytosol. acetylglutamate kinase (EC 2.7.2.8), encoded by 903934.3.1827_19_1.peg. MetaNetX MNXR382.
- N(2)-acetyl-L-ornithine + 2-Oxoglutarate ⇌ 2-acetamido-5-oxopentanoate + L-glutamate in the cytosol. acetylornithine transaminase (EC 2.6.1.11), encoded by 903934.3.1684_7.peg. MetaNetX MNXR30610.
- ATP + L-glutamate → ADP + L-Glutamate 5-phosphate in the cytosol. glutamate 5-kinase (EC 2.7.2.11), encoded by 903934.3.3311.peg. MetaNetX MNXR32778.
- L-Glutamate 5-phosphate + H+ + NADPH ⇌ L-Glutamate 5-semialdehyde + NADP+ + phosphate in the cytosol. Glutamate-5-semialdehyde dehydrogenase, reversible (EC 1.2.1.41), encoded by 903934.3.750.peg. MetaNetX MNXR2454.
- S-Adenosyl-L-methionine + H+ → S-Adenosylmethioninamine + CO2 in the cytosol. Adenosylmethionine Decarboxylase (EC 4.1.1.50), no gene assigned. Rhea 15984; KEGG R00178; MetaNetX MNXR95455.
- Allophanate + H2O + 3 H+ → 2 CO2 + 2 Ammonium in the cytosol. allophanate hydrolase (EC 3.5.1.54), encoded by ACIN7338_RS06950 or (ACIN7338_RS07030 and ACIN7338_RS07030). MetaNetX MNXR81667.
- L-arginine + H2O → L-citrulline + Ammonium in the cytosol. Arginine deiminase (EC 3.5.3.6), no gene assigned. MetaNetX MNXR81722.
- L-arginine + Succinyl-CoA → CoA + H+ + N2-Succinyl-L-arginine in the cytosol. Arginine succinyltransferase (EC 2.3.1.109), encoded by ACIN7338_RS21125 or ACIN7338_RS06795. MetaNetX MNXR879.
- 2 H2O + 2 H+ + N2-Succinyl-L-arginine → CO2 + 2 Ammonium + N2-Succinyl-L-ornithine in the cytosol. Succinylarginine dihydrolase (EC 2.6.1.69), encoded by ACIN7338_RS06785. MetaNetX MNXR84149.
- 2-Oxoglutarate + N2-Succinyl-L-ornithine → L-glutamate + N2-Succinyl-L-glutamate 5-semialdehyde in the cytosol. Succinylornithine transaminase (EC 2.6.1.81), encoded by ACIN7338_RS06800 or ACIN7338_RS21130. MetaNetX MNXR32423.
- H2O + NAD+ + N2-Succinyl-L-glutamate 5-semialdehyde → 2 H+ + NADH + N2-Succinyl-L-glutamate in the cytosol. Succinylglutamic semialdehyde dehydrogenase (EC 1.2.1.71), encoded by ACIN7338_RS06790. MetaNetX MNXR4831.
- H2O + N2-Succinyl-L-glutamate → L-glutamate + Succinate in the cytosol. Succinylglutamate desuccinylase (EC 3.5.1.96), encoded by ACIN7338_RS06780. MetaNetX MNXR32394.
- ATP + CO2 + Ammonium ⇌ ADP + Carbamoyl phosphate + 2 H+ in the cytosol. Carbamate kinase (EC 2.7.2.2), no gene assigned. MetaNetX MNXR81878.
- 2-Oxoglutarate + erythro-4-hydroxy-L-glutamate(1-) → 4-hydroxy-2-oxoglutarate(2-) + L-glutamate in the cytosol. L-Erythro-4-Hydroxyglutamate:2-Oxoglutarate Aminotransferase (EC 2.6.1.1), encoded by ACIN7338_RS05705 or ACIN7338_RS21360 or ACIN7338_RS10125 or ACIN7338_RS20705 or ACIN7338_RS14895. MetaNetX MNXR33771.
- 4-hydroxy-2-oxoglutarate(2-) ⇌ glyoxylate + Pyruvate in the cytosol. 2-dehydro-3-deoxy-phosphogluconate aldolase (EC 4.1.2.14), encoded by ACIN7338_RS08955 and ACIN7338_RS08955. MetaNetX MNXR1487.
- 5-Methylthioadenosine + H2O → 5-Methylthio-D-ribose + Adenine in the cytosol. methylthioadenosine nucleosidase (EC 3.2.2.16), encoded by ACIN7338_RS19600 and ACIN7338_RS19600. MetaNetX MNXR3638.
- Ornithine → Ammonium + L-proline in the cytosol. ornithine cyclodeaminase (EC 4.3.1.12), encoded by 903934.3.1056.peg. MetaNetX MNXR83536.
- NADP+ + L-proline ⇌ 1-Pyrroline-5-carboxylate + 2 H+ + NADPH in the cytosol. L-ProlineNADP+ 5-oxidoreductase (EC 1.5.1.2), encoded by ACIN7338_RS07270 or ACIN7338_RS08370. MetaNetX MNXR7299.
- NAD+ + L-proline → 1-Pyrroline-5-carboxylate + 2 H+ + NADH in the cytosol. L-ProlineNAD+ 5-Oxidoreductase (EC 1.5.1.2, 1.5.99.8), encoded by ACIN7338_RS08370 or ACIN7338_RS07270. Rhea 14108; KEGG R01248; MetaNetX MNXR102303.
- FAD + L-proline → 1-Pyrroline-5-carboxylate + FADH2 + H+ in the cytosol. Proline Dehydrogenase (EC 1.5.-.-, 1.5.99.8), encoded by ACIN7338_RS15230. KEGG R10507; MetaNetX MNXR103187.
- 2-Oxoglutarate + Ornithine → L-Glutamate 5-semialdehyde + L-glutamate in the cytosol. ornithine transaminase (EC 2.6.1.13), no gene assigned. MetaNetX MNXR32050.
- trans-4-hydroxy-L-proline + FAD ⇌ L-1-Pyrroline-3-hydroxy-5-carboxylate + FADH2 + H+ in the cytosol. Proline dehydrogenase (trans-4-Hydroxy-L-proline) (EC 1.5.99.8), encoded by ACIN7338_RS15230. MetaNetX MNXR85051.
- H2O + 2 H+ + Urea → CO2 + 2 Ammonium in the cytosol. urease (EC 3.5.1.5), encoded by (ACIN7338_RS11495 and ACIN7338_RS11490 and ACIN7338_RS11485) or (ACIN7338_RS11500 and ACIN7338_RS11510 and ACIN7338_RS11505 and ACIN7338_RS11480). MetaNetX MNXR84402.

Genes: ACIN7338_RS20070, ACIN7338_RS20085, ACIN7338_RS20090, 903934.3.1827_19_1.peg, 903934.3.1684_7.peg, ACIN7338_RS06950, ACIN7338_RS07030, ACIN7338_RS21125, ACIN7338_RS06795, ACIN7338_RS08955, ACIN7338_RS05705, ACIN7338_RS21360, ACIN7338_RS10125, ACIN7338_RS20705, ACIN7338_RS14895, 903934.3.750.peg, 903934.3.3311.peg, ACIN7338_RS19600, 903934.3.1056.peg, ACIN7338_RS07270, ACIN7338_RS08370, ACIN7338_RS15230, ACIN7338_RS06785, ACIN7338_RS06780, ACIN7338_RS06790, ACIN7338_RS06800, ACIN7338_RS21130, ACIN7338_RS11495, ACIN7338_RS11490, ACIN7338_RS11485, ACIN7338_RS11500, ACIN7338_RS11510, ACIN7338_RS11505, ACIN7338_RS11480